Purine metabolism in Staphylococcus aureus (strain TW20 / 0582)
Subsystem of Path2Models BMID000000142625, a genome-scale metabolic model of Staphylococcus aureus (strain TW20 / 0582). It holds 76 reactions and 59 genes.
The model assigns no subsystems; reactions are grouped by the KEGG pathway of their KEGG reaction, so a group may be only a fragment of its pathway. Arrows are two-way because the pipeline did not curate directions.

- pyruvate + ATP <-> H(+) + ADP + phosphoenolpyruvate in the intracellular. ATP:pyruvate 2-O-phosphotransferase (EC 2.7.1.40), encoded by SATW20_16890 or SATW20_14660.
- H(+) + pyruvate + GTP <-> H(+) + GDP(2-) + phosphoenolpyruvate in the intracellular. GTP:pyruvate 2-O-phosphotransferase (EC 2.7.1.40), encoded by SATW20_16890 or SATW20_14660.
- thioredoxin + GDP(2-) <-> thioredoxin disulfide + H2O + dGDP in the intracellular. 2'-Deoxyguanosine 5'-diphosphate:oxidized-thioredoxin 2'-oxidoreductase (EC 1.17.4.1), encoded by SATW20_08060 or SATW20_08070 or SATW20_20380 or SATW20_20390.
- dGDP + ADP <-> ATP + dGMP(2-) in the intracellular. ATP:dGMP phosphotransferase (EC 2.7.4.12, 2.7.4.8), encoded by SATW20_12030.
- H(+) + dGMP(2-) + ADP <-> ATP + 2'-deoxyguanosine in the intracellular. ATP:deoxyguanosine 5'-phosphotransferase (EC 2.7.1.113, 2.7.1.74), encoded by SATW20_06270 or SATW20_06260.
- guanine + 2-deoxy-alpha-D-ribose 1-phosphate(2-) <-> 2'-deoxyguanosine + phosphate in the intracellular. Deoxyguanosine:orthophosphate ribosyltransferase (EC 2.4.2.1, 2.4.2.4), encoded by SATW20_01470 or SATW20_22760.
- H2O + dGMP(2-) <-> 2'-deoxyguanosine + phosphate in the intracellular. 2'-Deoxyguanosine 5'-monophosphate phosphohydrolase (EC 3.1.3.2, 3.1.3.31, 3.1.3.5, 3.1.3.6, 3.6.1.11), encoded by SATW20_06260.
- H2O + dGTP(3-) <-> H(+) + diphosphate(3-) + dGMP(2-) in the intracellular. 2'-Deoxyguanosine 5'-triphosphate diphosphohydrolase (EC 3.5.4.25, 3.6.1.-, 3.6.1.19, 3.6.1.23, 3.6.1.55, 3.6.1.56), encoded by SATW20_11450.
- H2O + L-glutamine zwitterion + 5-phosphoribosyl diphosphate <-> diphosphate(3-) + 5-phosphonato-D-ribosylaminium(1-) + L-glutamate in the intracellular. 5-phosphoribosylamine:diphosphate phospho-alpha-D-ribosyltransferase (glutamate-amidating) (EC 2.4.2.14), encoded by SATW20_10660.
- H2O + 5'-xanthylate(2-) + ATP + L-glutamine zwitterion <-> 2 H(+) + diphosphate(3-) + GMP(3-) + AMP + L-glutamate in the intracellular. Xanthosine-5'-phosphate:L-glutamine amido-ligase (AMP-forming) (EC 6.3.4.1, 6.3.5.2), encoded by SATW20_04570.
- H2O + ATP + L-glutamine zwitterion + N(2)-formyl-N(1)-(5-phospho-D-ribosyl)glycinamide(2-) <-> H(+) + 2-(Formamido)-N1-(5-prime-phosphoribosyl)acetamidine + ADP + L-glutamate + phosphate in the intracellular. 5'-Phosphoribosylformylglycinamide:L-glutamine amido-ligase (ADP-forming) (EC 6.3.5.3), encoded by SATW20_10640 or SATW20_10650.
- H(+) + ATP + 2-(Formamido)-N1-(5-prime-phosphoribosyl)acetamidine <-> H(+) + 5-amino-1-(5-phosphonato-D-ribosyl)imidazol-3-ium + ADP + phosphate in the intracellular. 2-(Formamido)-N1-(5-phosphoribosyl)acetamidine cyclo-ligase (ADP-forming) (EC 6.3.3.1), encoded by SATW20_10670.
- 2 H(+) + 5-carboxylatoamino-1-(5-O-phosphonato-D-ribosyl)imidazole(3-) + ADP + phosphate <-> ATP + 5-amino-1-(5-phosphonato-D-ribosyl)imidazol-3-ium + bicarbonate in the intracellular. 5-amino-1-(5-phospho-D-ribosyl)imidazole:carbon-dioxide ligase (ADP-forming) (EC 6.3.4.18), encoded by SATW20_10610.
- 2 H(+) + GMP(3-) + NADPH <-> IMP(2-) + NH4(+) + NADP(+) in the intracellular. inosine-5'-phosphate:NADP+ oxidoreductase (aminating) (EC 1.6.6.8, 1.7.1.7), encoded by SATW20_13390.
- H(+) + IMP(2-) + L-aspartate(1-) + GTP <-> 2 H(+) + GDP(2-) + N(6)-(1,2-dicarboxylatoethyl)-AMP(4-) + phosphate in the intracellular. IMP:L-aspartate ligase (GDP-forming) (EC 6.3.4.4), encoded by SATW20_00170.
- AMP + fumarate(2-) <-> N(6)-(1,2-dicarboxylatoethyl)-AMP(4-) in the intracellular. N6-(1,2-dicarboxyethyl)AMP AMP-lyase (fumarate-forming) (EC 4.3.2.2), encoded by SATW20_19030.
- H(+) + GMP(3-) + ATP <-> GDP(2-) + ADP in the intracellular. ATP:GMP phosphotransferase (EC 2.7.4.8), encoded by SATW20_12030.
- A 3'-phosphopolynucleotide + phosphate <-> GDP(2-) + A 3'-phosphopolynucleotide in the intracellular. polyribonucleotide:phosphate guanylyltransferase (EC 2.7.7.8), encoded by SATW20_12680.
- A 3'-phosphopolynucleotide + phosphate <-> A 3'-phosphopolynucleotide + ADP in the intracellular. polyribonucleotide:phosphate adenylyltransferase (EC 2.7.7.8), encoded by SATW20_12680.
- ATP + A 3'-phosphopolynucleotide <-> diphosphate(3-) + A 3'-phosphopolynucleotide in the intracellular. ATP:polynucleotide adenylyltransferase (EC 2.7.7.19, 2.7.7.48, 2.7.7.6), encoded by SATW20_06120 or SATW20_06130 or SATW20_12040 or SATW20_22660 or SATW20_23580.
- A 3'-phosphopolynucleotide + GTP <-> diphosphate(3-) + A 3'-phosphopolynucleotide in the intracellular. GTP:RNA guanylyltransferase (DNA-directed) (EC 2.7.7.48, 2.7.7.6), encoded by SATW20_06120 or SATW20_06130 or SATW20_12040 or SATW20_22660 or SATW20_23580.
- diphosphate(3-) + DNA <-> dATP + DNA in the intracellular. Deoxyadenosine 5'-triphosphate:DNA deoxynucleotidyltransferase (DNA-directed) (EC 2.7.7.7), encoded by SATW20_00020 or SATW20_05460 or SATW20_05520 or SATW20_12580 or SATW20_15820 or SATW20_16800 or SATW20_16940 or SATW20_18880.
- thioredoxin + ATP <-> thioredoxin disulfide + H2O + dATP in the intracellular. 2'-Deoxyadenosine 5'-triphosphate:oxydized-thioredoxin 2'-oxidoreductase (EC 1.17.4.2), encoded by SATW20_27550.
- ATP + dADP <-> dATP + ADP in the intracellular. ATP:dADP phosphotransferase (EC 2.7.4.6), encoded by SATW20_14660 or SATW20_16890.
- pyruvate + dATP <-> H(+) + dADP + phosphoenolpyruvate in the intracellular. dATP:pyruvate 2-O-phosphotransferase (EC 2.7.1.40), encoded by SATW20_16890 or SATW20_14660.
- thioredoxin + ADP <-> thioredoxin disulfide + H2O + dADP in the intracellular. 2'-Deoxyadenosine 5'-diphosphate:oxidized-thioredoxin 2'-oxidoreductase (EC 1.17.4.1), encoded by SATW20_08060 or SATW20_08070 or SATW20_20380 or SATW20_20390.
- dADP + ADP <-> ATP + dAMP in the intracellular. ATP:dAMP phosphotransferase (EC 2.7.4.11, 2.7.4.3), encoded by SATW20_23630.
- H(+) + dAMP + ADP <-> ATP + 2'-deoxyadenosine in the intracellular. ATP:deoxyadenosine 5'-phosphotransferase (EC 2.7.1.74, 2.7.1.76), encoded by SATW20_06260.
- adenine + 2-deoxy-alpha-D-ribose 1-phosphate(2-) <-> 2'-deoxyadenosine + phosphate in the intracellular. Deoxyadenosine:orthophosphate ribosyltransferase (EC 2.4.2.1, 2.4.2.4), encoded by SATW20_01470 or SATW20_22760.
- H2O + dAMP <-> 2'-deoxyadenosine + phosphate in the intracellular. 2'-Deoxyadenosine 5'-monophosphate phosphohydrolase (EC 3.1.3.5), encoded by SATW20_06260.
- thioredoxin + GTP <-> thioredoxin disulfide + H2O + dGTP(3-) in the intracellular. 2'-Deoxyguanosine 5'-triphosphate:oxydized-thioredoxin 2'-oxidoreductase (EC 1.17.4.2), encoded by SATW20_27550.
- H(+) + ATP + dGDP <-> dGTP(3-) + ADP in the intracellular. ATP:dGDP phosphotransferase (EC 2.7.4.6), encoded by SATW20_14660 or SATW20_16890.
- diphosphate(3-) + DNA <-> dGTP(3-) + DNA in the intracellular. Deoxyguanosine 5'-triphosphate:DNA deoxynucleotidyltransferase (DNA-directed) (EC 2.7.7.7), encoded by SATW20_00020 or SATW20_05460 or SATW20_05520 or SATW20_12580 or SATW20_15820 or SATW20_16800 or SATW20_16940 or SATW20_18880.
- pyruvate + dGTP(3-) <-> H(+) + dGDP + phosphoenolpyruvate in the intracellular. dGTP:pyruvate 2-O-phosphotransferase (EC 2.7.1.40), encoded by SATW20_16890 or SATW20_14660.
- adenine + 5-phosphoribosyl diphosphate <-> diphosphate(3-) + AMP in the intracellular. AMP:diphosphate phospho-D-ribosyltransferase (EC 2.4.2.7, 2.4.2.8), encoded by SATW20_16290.
- 2 H(+) + diphosphate(3-) + GMP(3-) + AMP <-> NH4(+) + 5'-xanthylate(2-) + ATP in the intracellular. Xanthosine-5'-phosphate:ammonia ligase (AMP-forming) (EC 6.3.4.1, 6.3.5.2), encoded by SATW20_04570.
- 2 H(+) + urea + H2O <-> CO(2) + 2 NH4(+) in the intracellular. Urea amidohydrolase (EC 3.5.1.5), encoded by SATW20_24190 or SATW20_24200 or SATW20_24210.
- 2 H(+) + carbamoyl phosphate(2-) + ADP <-> CO(2) + NH4(+) + ATP in the intracellular. ATP:carbamate phosphotransferase (EC 2.7.2.2), encoded by SATW20_11620 or SATW20_27700.
- H(+) + NADH(2-) + 5'-xanthylate(2-) <-> IMP(2-) + H2O + NAD(+) in the intracellular. IMP:NAD+ oxidoreductase (EC 1.1.1.205), encoded by SATW20_04560.
- hypoxanthine + 5-phosphoribosyl diphosphate <-> diphosphate(3-) + IMP(2-) in the intracellular. IMP:diphosphate phospho-D-ribosyltransferase (EC 2.4.2.8), encoded by SATW20_05780.
- H2O + ITP(3-) <-> H(+) + diphosphate(3-) + IMP(2-) in the intracellular. Inosine 5'-triphosphate pyrophosphohydrolase (EC 3.6.1.-, 3.6.1.19, 3.6.1.8), encoded by SATW20_11450.
- IMP(2-) + H2O <-> 5-formamido-1-(5-phospho-D-ribosyl)imidazole-4-carboxamide(2-) in the intracellular. IMP 1,2-hydrolase (decyclizing) (EC 2.1.2.3, 3.5.4.10), encoded by SATW20_10690.
- 10-formyltetrahydrofolate(2-) + 5-amino-1-(5-phospho-D-ribosyl)imidazole-4-carboxamide(2-) <-> 5-formamido-1-(5-phospho-D-ribosyl)imidazole-4-carboxamide(2-) + (6S)-5,6,7,8-tetrahydrofolate in the intracellular. 10-Formyltetrahydrofolate:5'-phosphoribosyl-5-amino-4-imidazolecarboxamide formyltransferase (EC 2.1.2.3), encoded by SATW20_10690 or SATW20_10680 or SATW20_17220.
- ATP + 5-amino-1-(5-phospho-D-ribosyl)imidazole-4-carboxamide(2-) + formate <-> 5-formamido-1-(5-phospho-D-ribosyl)imidazole-4-carboxamide(2-) + ADP + phosphate in the intracellular. 5-formaminoimidazole-4-carboxamide-1-beta-D-ribofuranosyl 5'-monophosphate synthetase (EC 6.3.4.-), encoded by SATW20_10690.
- H(+) + N(2)-formyl-N(1)-(5-phospho-D-ribosyl)glycinamide(2-) + (6S)-5,6,7,8-tetrahydrofolate <-> 10-formyltetrahydrofolate(2-) + N(1)-(5-phospho-D-ribosyl)glycinamide(1-) in the intracellular. 10-Formyltetrahydrofolate:5'-phosphoribosylglycinamide formyltransferase (EC 2.1.2.2), encoded by SATW20_10680 or SATW20_10690 or SATW20_17220.
- H(+) + N(1)-(5-phospho-D-ribosyl)glycinamide(1-) + ADP + phosphate <-> glycine + ATP + 5-phosphonato-D-ribosylaminium(1-) in the intracellular. 5-Phospho-D-ribosylamine:glycine ligase (ADP-forming) (EC 6.3.4.13), encoded by SATW20_10700.
- hypoxanthine + D-ribose 5-phosphate <-> IMP(2-) + H2O in the intracellular. 5'-Inosinate phosphoribohydrolase (EC 3.2.2.12), encoded by SATW20_05780.
- 9H-xanthine + 5-phosphoribosyl diphosphate <-> diphosphate(3-) + 5'-xanthylate(2-) in the intracellular. XMP:pyrophosphate phosphoribosyltransferase (EC 2.4.2.22, 2.4.2.8), encoded by SATW20_05780 or SATW20_04540.
- guanine + 5-phosphoribosyl diphosphate <-> diphosphate(3-) + GMP(3-) in the intracellular. GMP:diphosphate 5-phospho-alpha-D-ribosyltransferase (EC 2.4.2.22, 2.4.2.7, 2.4.2.8), encoded by SATW20_05780 or SATW20_04540 or SATW20_16290.
- H2O + GTP <-> H(+) + diphosphate(3-) + GMP(3-) in the intracellular. GTP diphosphohydrolase (diphosphate-forming) (EC 3.5.4.25, 3.6.1.19, 3.6.1.55, 3.6.1.8, 3.6.1.9), encoded by SATW20_11450.
- H(+) + diphosphate(3-) + 5'-xanthylate(2-) <-> XTP(3-) + H2O in the intracellular. XTP pyrophosphohydrolase (EC 3.6.1.-, 3.6.1.19), encoded by SATW20_11450.
- dITP + H2O <-> H(+) + diphosphate(3-) + dIMP in the intracellular. 2'-Deoxyinosine-5'-triphosphate pyrophosphohydrolase (EC 3.6.1.-, 3.6.1.19), encoded by SATW20_11450.
- 5-phosphoribosyl diphosphate + 5-amino-4-imidazolecarboxyamide <-> diphosphate(3-) + 5-amino-1-(5-phospho-D-ribosyl)imidazole-4-carboxamide(2-) in the intracellular. 1-(5'-Phosphoribosyl)-5-amino-4-imidazolecarboxamide:pyrophosphate phosphoribosyltransferase (EC 2.4.2.7), encoded by SATW20_16290.
- (2S)-2-[5-amino-1-(5-O-phosphonato-beta-D-ribosyl)imidazole-4-carboxamido]succinate <-> 5-amino-1-(5-phospho-D-ribosyl)imidazole-4-carboxamide(2-) + fumarate(2-) in the intracellular. 1-(5'-Phosphoribosyl)-5-amino-4-(N-succinocarboxamide)-imidazole AMP-lyase (EC 4.3.2.2), encoded by SATW20_19030.
- H(+) + GTP + ADP <-> ATP + GDP(2-) in the intracellular. ATP:GDP phosphotransferase (EC 2.7.4.6, 2.7.4.8), encoded by SATW20_14660 or SATW20_16890.
- H(+) + AMP + 5-phosphoribosyl diphosphate <-> ATP + D-ribose 5-phosphate in the intracellular. ATP:D-ribose-5-phosphate diphosphotransferase (EC 2.7.6.1), encoded by SATW20_05680.
- alpha-D-ribose 1-phosphate(2-) <-> D-ribose 5-phosphate in the intracellular. D-Ribose 1,5-phosphomutase (EC 5.4.2.2, 5.4.2.7), encoded by SATW20_01500 or SATW20_26120.
- H2O + ADP-D-ribose <-> 2 H(+) + AMP + D-ribose 5-phosphate in the intracellular. ADP-ribose ribophosphohydrolase (EC 3.6.1.-, 3.6.1.13, 3.6.1.21, 3.6.1.53), encoded by SATW20_14970.
- H(+) + (2S)-2-[5-amino-1-(5-O-phosphonato-beta-D-ribosyl)imidazole-4-carboxamido]succinate + ADP + phosphate <-> ATP + L-aspartate(1-) + 5-amino-1-(5-phosphonato-D-ribosyl)imidazole-4-carboxylate in the intracellular. 1-(5-Phosphoribosyl)-5-amino-4-carboxyimidazole:L-aspartate ligase (ADP-forming) (EC 6.3.2.6), encoded by SATW20_10620.
- 5-amino-1-(5-phosphonato-D-ribosyl)imidazole-4-carboxylate <-> 5-carboxylatoamino-1-(5-O-phosphonato-D-ribosyl)imidazole(3-) in the intracellular. 5-carboxyamino-1-(5-phospho-D-ribosyl)imidazole carboxymutase (EC 5.4.99.18), encoded by SATW20_10600.
- ATP + ADP <-> ATP + ADP in the intracellular. ATP:ADP phosphatransferase (EC 2.4.2.12, 2.7.4.6, 3.6.4.10), encoded by SATW20_14660 or SATW20_16890.
- AMP + ATP <-> 2 ADP in the intracellular. ATP:AMP phosphotransferase (EC 2.7.4.3), encoded by SATW20_23630.
- H(+) + ATP + IDP <-> ITP(3-) + ADP in the intracellular. ATP:IDP phosphotransferase (EC 2.7.4.6), encoded by SATW20_14660.
- H(+) + AMP + guanosine 3'-diphosphate 5'-triphosphate <-> ATP + GTP in the intracellular. ATP:GTP 3'-diphosphotransferase (EC 2.7.6.5), encoded by SATW20_10030 or SATW20_16280.
- dIDP + ATP <-> dITP + ADP in the intracellular. ATP:dIDP phosphotransferase (EC 2.7.4.6), encoded by SATW20_14660.
- H(+) + AMP + ADP <-> adenosine + ATP in the intracellular. ATP:adenosine 5'-phosphotransferase (EC 2.7.1.20, 2.7.1.74), encoded by SATW20_06260.
- H2O + adenosine <-> adenine + beta-D-ribose in the intracellular. Adenosine ribohydrolase (EC 3.2.2.1, 3.2.2.7, 3.2.2.8), encoded by SATW20_24150 or SATW20_01470 or SATW20_22760.
- H2O + inosine <-> hypoxanthine + beta-D-ribose in the intracellular. Inosine ribohydrolase (EC 3.2.2.1, 3.2.2.2, 3.2.2.8), encoded by SATW20_24150.
- H2O + guanosine <-> guanine + beta-D-ribose in the intracellular. Guanosine ribohydrolase (EC 3.2.2.1, 3.2.2.2, 3.2.2.8), encoded by SATW20_24150.
- H2O + xanthosine <-> 9H-xanthine + beta-D-ribose in the intracellular. Xanthosine ribohydrolase (EC 3.2.2.1), encoded by SATW20_24150.
- 9H-xanthine + alpha-D-ribose 1-phosphate(2-) <-> xanthosine + phosphate in the intracellular. Xanthosine:orthophosphate ribosyltransferase (EC 2.4.2.-, 2.4.2.1), encoded by SATW20_01470 or SATW20_22760.
- guanine + alpha-D-ribose 1-phosphate(2-) <-> guanosine + phosphate in the intracellular. guanosine:phosphate alpha-D-ribosyltransferase (EC 2.4.2.1, 2.4.2.15), encoded by SATW20_01470 or SATW20_22760.
- hypoxanthine + 2-deoxy-alpha-D-ribose 1-phosphate(2-) <-> phosphate + 2'-deoxyinosine in the intracellular. Deoxyinosine:orthophosphate ribosyltransferase (EC 2.4.2.1, 2.4.2.4), encoded by SATW20_01470 or SATW20_22760.
- hypoxanthine + alpha-D-ribose 1-phosphate(2-) <-> inosine + phosphate in the intracellular. inosine:phosphate alpha-D-ribosyltransferase (EC 2.4.2.1, 2.4.2.15, 2.4.2.44), encoded by SATW20_01470 or SATW20_22760.
- adenosine + phosphate <-> adenine + alpha-D-ribose 1-phosphate(2-) in the intracellular. Adenosine:phosphate alpha-D-ribosyltransferase (EC 2.4.2.1, 2.4.2.28), encoded by SATW20_01470 or SATW20_22760 or SATW20_24150.
- adenosine + phosphate <-> AMP + H2O in the intracellular. Adenosine 5'-monophosphate phosphohydrolase (EC 3.1.3.1, 3.1.3.2, 3.1.3.31, 3.1.3.5, 3.1.3.6, 3.6.1.11, 3.6.1.5, 3.6.1.9), encoded by SATW20_06260.